One subsystem of AGORA2 Bifidobacterium animalis lactis AD011, a genome-scale metabolic model of Bifidobacterium animalis lactis AD011, version 2.01: 7 reactions and 6 genes.

1. acyl-carrier protein synthase, EC 2.7.8.7
   apoprotein + CoA → acyl carrier protein + H+ + adenosine 3,5-bismonophosphate(4-)  (cytosol)
   Genes: 442563.3.peg.322
   MetaNetX MNXR81542

2. 2 dehydropantoate 2 reductase, EC 1.1.1.169
   2-Dehydropantoate + H+ + NADPH ⇌ NADP+ + (R)-Pantoate  (cytosol)
   Genes: 442563.3.peg.145 or 442563.3.peg.884
   MetaNetX MNXR1788

3. Pantothenate Kinase, EC 2.7.1.33
   ATP + (R)-Pantothenate → D-4-Phosphopantothenate + ADP + H+  (cytosol)
   Genes: 442563.3.peg.1141
   Rhea 16376; KEGG R03018; MetaNetX MNXR103050

4. Phosphopantothenate-Cysteine Ligase, EC 6.3.2.-, 6.3.2.5
   D-4-Phosphopantothenate + ATP + L-cysteine → N-((R)-4-Phosphopantothenoyl)-L-cysteine + AMP + H+ + Diphosphate  (cytosol)
   Rhea 25159; KEGG R04230; MetaNetX MNXR103120

5. Phosphopantothenoylcysteine Decarboxylase, EC 4.1.1.36
   N-((R)-4-Phosphopantothenoyl)-L-cysteine + H+ → CO2 + Pantetheine 4-phosphate  (cytosol)
   Rhea 16796; KEGG R03269; MetaNetX MNXR103098

6. Phosphopantetheine Adenylyltransferase (Ec 2.7.7.3)
   ATP + H+ + Pantetheine 4-phosphate → Dephospho-CoA + Diphosphate  (cytosol)
   Genes: 442563.3.peg.284
   MetaNetX MNXR4514

7. Dephospho Coenzyme A Kinase, EC 2.7.1.24
   ATP + Dephospho-CoA → ADP + CoA + H+  (cytosol)
   Genes: 442563.3.peg.1565
   Rhea 18248; KEGG R00130; MetaNetX MNXR97762

Genes: 442563.3.peg.322, 442563.3.peg.1565, 442563.3.peg.145, 442563.3.peg.884, 442563.3.peg.1141, 442563.3.peg.284

Subsystem: CoA synthesis